Gut microbiome atlas model msp_0196: Fructose and mannose metabolism
Organism: Alistipes shahii (metagenomic species pangenome msp_0196)
6 reactions.
The model file names no subsystems; reactions are grouped by the subsystem or pathway that their identifiers have in BiGG, VMH, KEGG or MetaCyc, so a group may be only a fragment of its pathway.

- D-mannose-6-phosphate ⇌ D-Mannose1-phosphate in the cytosol. D-Mannose 6-phosphate 1,6-phosphomutase (EC 5.4.2.8), no gene assigned.
- GTP + D-Mannose1-phosphate ⇌ PPi + GDP-mannose in the cytosol. GTP:alpha-D-mannose-1-phosphate guanylyltransferase (EC 2.7.7.13), no gene assigned.
- GDP-mannose → H2O + GDP-4-dehydro-D-rhamnose in the cytosol. GDPmannose 4,6-hydro-lyase (EC 4.2.1.47), no gene assigned.
- L-Fuculose1-phosphate ⇌ Glycerone-phosphate + L-Lactaldehyde in the cytosol. L-Fuculose-1-phosphate lactaldehyde-lyase (EC 4.1.2.17), no gene assigned.
- H+ + D-Fructose + Protein N-pros-phosphohistidine → D-fructose-1-phosphate + Protein histidine in the cytosol. Protein-N(pai)-phosphohistidine:sugar N(pai)-phosphotransferase (EC 2.7.1.69), no gene assigned.
- D-fructose-1-phosphate → Glycerone-phosphate + D-Glyceraldehyde in the cytosol. D-Fructose 1-phosphate D-glyceraldehyde-3-phosphate-lyase (EC 4.1.2.13), no gene assigned.